A KEGG organism pathway
Organism: Chlamydia trachomatis L2/434/Bu(f) (Prokaryotes > Bacteria > Chlamydiota > Chlamydia)
Projected from a reference pathway through KEGG orthologs, so not all of it need apply to this organism.

## Reactions
  D-Alanine => D-Alanyl-D-alanine. ATP + 2 D-Alanine <=> ADP + Orthophosphate + D-Alanyl-D-alanine (R01150, EC 6.3.2.4). Catalysed by D-alanine-D-alanine ligase: CTLFINAL_00705.
  D-Glutamate => UDP-N-acetylmuramoyl-L-alanyl-D-glutamate. ATP + UDP-N-acetylmuramoyl-L-alanine + D-Glutamate <=> ADP + Orthophosphate + UDP-N-acetylmuramoyl-L-alanyl-D-glutamate (R02783, EC 6.3.2.9). Catalysed by UDP-N-acetylmuramoylalanine--D-glutamate ligase: murD (CTLFINAL_00685).
  LL-2,6-Diaminoheptanedioate <=> meso-2,6-Diaminoheptanedioate (R02735, EC 5.1.1.7). Catalysed by diaminopimelate epimerase: CTLFINAL_03590.

The pathway described above: D-Amino acid metabolism - Chlamydia trachomatis L2/434/Bu(f)
KEGG pathway ctlf00470
Class: Metabolism > Metabolism of other amino acids
